Carnobacterium_maltaromaticum_S47_bc42_testmultiplegenomes (TheMEMOLab/SalmonMicrobialGenomeAtlas_SMGA): Phenylalanine, tyrosine and tryptophan biosynthesis
Organism: Carnobacterium maltaromaticum
21 reactions and 31 genes.
The model file names no subsystems; reactions are grouped by the subsystem or pathway that their identifiers have in BiGG, VMH, KEGG or MetaCyc, so a group may be only a fragment of its pathway.

- H2O + Phosphoenolpyruvate + D-Erythrose 4-phosphate -> Phosphate + 2-Dehydro-3-deoxy-D-arabino-heptonate 7-phosphate in the cytosol. Phosphoenolpyruvate D erythrose 4 phosphate C 1 carboxyvinyltransferase phosphate hydrolysing 2 carboxy 2 oxoethyl forming (EC 2.5.1.54, 4.1.2.15), encoded by Carnobacterium_maltaromaticum_S47_bc42__testmultiplegenomes.RAST.CDS.282 or Carnobacterium_maltaromaticum_S47_bc42__testmultiplegenomes.RAST.CDS.281 or Carnobacterium_maltaromaticum_S47_bc42__testmultiplegenomes.RAST.CDS.283.
- 2-Dehydro-3-deoxy-D-arabino-heptonate 7-phosphate -> Phosphate + 3-Dehydroquinate in the cytosol. 2 Dehydro 3 deoxy D arabino heptonate 7 phosphate phosphate lyase cyclyzing (EC 4.2.3.4), encoded by Carnobacterium_maltaromaticum_S47_bc42__testmultiplegenomes.RAST.CDS.285 or Carnobacterium_maltaromaticum_S47_bc42__testmultiplegenomes.RAST.CDS.284.
- NAD+ + quint <-> H+ + NADH + 3-Dehydroquinate in the cytosol. L quinate NAD plus 3 oxidoreductase (EC 1.1.1.24, 1.1.1.282), encoded by Carnobacterium_maltaromaticum_S47_bc42__testmultiplegenomes.RAST.CDS.280 or Carnobacterium_maltaromaticum_S47_bc42__testmultiplegenomes.RAST.CDS.3276 or Carnobacterium_maltaromaticum_S47_bc42__testmultiplegenomes.RAST.CDS.279 or Carnobacterium_maltaromaticum_S47_bc42__testmultiplegenomes.RAST.CDS.3275.
- 3-Dehydroquinate -> H2O + 3-Dehydroshikimate in the cytosol. 3 Dehydroquinate hydro lyase (EC 4.2.1.10), encoded by Carnobacterium_maltaromaticum_S47_bc42__testmultiplegenomes.RAST.CDS.3273.
- NADP+ + Shikimate <-> H+ + NADPH + 3-Dehydroshikimate in the cytosol. Shikimate NADP plus 3 oxidoreductase (EC 1.1.1.25, 1.1.1.282), encoded by Carnobacterium_maltaromaticum_S47_bc42__testmultiplegenomes.RAST.CDS.280 or Carnobacterium_maltaromaticum_S47_bc42__testmultiplegenomes.RAST.CDS.3276 or Carnobacterium_maltaromaticum_S47_bc42__testmultiplegenomes.RAST.CDS.279 or Carnobacterium_maltaromaticum_S47_bc42__testmultiplegenomes.RAST.CDS.3275.
- NAD+ + Shikimate <-> H+ + NADH + 3-Dehydroshikimate in the cytosol. shikimate NAD plus 3 oxidoreductase (EC 1.1.1.-, 1.1.1.282), encoded by Carnobacterium_maltaromaticum_S47_bc42__testmultiplegenomes.RAST.CDS.3276 or Carnobacterium_maltaromaticum_S47_bc42__testmultiplegenomes.RAST.CDS.280 or Carnobacterium_maltaromaticum_S47_bc42__testmultiplegenomes.RAST.CDS.3275 or Carnobacterium_maltaromaticum_S47_bc42__testmultiplegenomes.RAST.CDS.279.
- NADP+ + quint <-> H+ + NADPH + 3-Dehydroquinate in the cytosol. L quinate NADP plus 3 oxidoreductase (EC 1.1.1.282), encoded by Carnobacterium_maltaromaticum_S47_bc42__testmultiplegenomes.RAST.CDS.280 or Carnobacterium_maltaromaticum_S47_bc42__testmultiplegenomes.RAST.CDS.3276 or Carnobacterium_maltaromaticum_S47_bc42__testmultiplegenomes.RAST.CDS.279 or Carnobacterium_maltaromaticum_S47_bc42__testmultiplegenomes.RAST.CDS.3275.
- ATP + Shikimate -> ADP + H+ + Shikimate 5-phosphate in the cytosol. ATP shikimate 3 phosphotransferase (EC 2.7.1.71), encoded by Carnobacterium_maltaromaticum_S47_bc42__testmultiplegenomes.RAST.CDS.290.
- Phosphoenolpyruvate + Shikimate 5-phosphate <-> Phosphate + 5-O-(1-Carboxyvinyl)-3-phosphoshikimate in the cytosol. Phosphoenolpyruvate 3 phosphoshikimate 5 O 1 carboxyvinyl transferase (EC 2.5.1.19), encoded by Carnobacterium_maltaromaticum_S47_bc42__testmultiplegenomes.RAST.CDS.289 or Carnobacterium_maltaromaticum_S47_bc42__testmultiplegenomes.RAST.CDS.288.
- 5-O-(1-Carboxyvinyl)-3-phosphoshikimate -> Phosphate + Chorismate in the cytosol. 5 O 1 Carboxyvinyl 3 phosphoshikimate phosphate lyase chorismate forming (EC 4.2.3.5), encoded by Carnobacterium_maltaromaticum_S47_bc42__testmultiplegenomes.RAST.CDS.286.
- Ammonium + Chorismate -> H2O + H+ + Pyruvate + Anthranilate in the cytosol. chorismate pyruvate lyase amino accepting anthranilate forming (EC 4.1.3.27), encoded by Carnobacterium_maltaromaticum_S47_bc42__testmultiplegenomes.RAST.CDS.1940 and (Carnobacterium_maltaromaticum_S47_bc42__testmultiplegenomes.RAST.CDS.1941 or Carnobacterium_maltaromaticum_S47_bc42__testmultiplegenomes.RAST.CDS.1943 or Carnobacterium_maltaromaticum_S47_bc42__testmultiplegenomes.RAST.CDS.1942).
- 5-Phospho-alpha-D-ribose 1-diphosphate + Anthranilate -> H+ + Diphosphate + N-(5-Phospho-D-ribosyl)anthranilate in the cytosol. N 5 Phospho D ribosylanthranilate pyrophosphate phosphoribosyl transferase (EC 2.4.2.18), encoded by Carnobacterium_maltaromaticum_S47_bc42__testmultiplegenomes.RAST.CDS.1939.
- N-(5-Phospho-D-ribosyl)anthranilate <-> 1-(2-Carboxyphenylamino)-1-deoxy-D-ribulose 5-phosphate in the cytosol. N 5 Phospho beta D ribosylanthranilate ketol isomerase (EC 5.3.1.24), encoded by Carnobacterium_maltaromaticum_S47_bc42__testmultiplegenomes.RAST.CDS.1937.
- H+ + 1-(2-Carboxyphenylamino)-1-deoxy-D-ribulose 5-phosphate -> H2O + CO2 + C'-(3-Indolyl)-glycerol 3-phosphate in the cytosol. 1 2 Carboxyphenylamino 1 deoxy D ribulose 5 phosphate carboxy lyasecyclizing (EC 4.1.1.48), encoded by Carnobacterium_maltaromaticum_S47_bc42__testmultiplegenomes.RAST.CDS.1938.
- C'-(3-Indolyl)-glycerol 3-phosphate <-> Indole + Glyceraldehyde 3-phosphate in the cytosol. 1S 2R 1 C indol 3 ylglycerol 3 phosphate D glyceraldehyde 3 phosphate lyase (EC 4.1.2.8, 4.2.1.20), encoded by (Carnobacterium_maltaromaticum_S47_bc42__testmultiplegenomes.RAST.CDS.1934 or Carnobacterium_maltaromaticum_S47_bc42__testmultiplegenomes.RAST.CDS.1933) and (Carnobacterium_maltaromaticum_S47_bc42__testmultiplegenomes.RAST.CDS.1935 or Carnobacterium_maltaromaticum_S47_bc42__testmultiplegenomes.RAST.CDS.1936).
- L-Serine + Indole -> H2O + L-Tryptophan in the cytosol. L serine hydro lyase adding indole L tryptophan forming (EC 4.2.1.122, 4.2.1.20), encoded by (Carnobacterium_maltaromaticum_S47_bc42__testmultiplegenomes.RAST.CDS.1934 or Carnobacterium_maltaromaticum_S47_bc42__testmultiplegenomes.RAST.CDS.1933) and (Carnobacterium_maltaromaticum_S47_bc42__testmultiplegenomes.RAST.CDS.1936 or Carnobacterium_maltaromaticum_S47_bc42__testmultiplegenomes.RAST.CDS.1935).
- L-Glutamine + Chorismate -> H+ + Pyruvate + L-Glutamate + Anthranilate in the cytosol. Chorismate pyruvate lyase amino accepting (EC 4.1.3.27), encoded by Carnobacterium_maltaromaticum_S47_bc42__testmultiplegenomes.RAST.CDS.1940 and (Carnobacterium_maltaromaticum_S47_bc42__testmultiplegenomes.RAST.CDS.1941 or Carnobacterium_maltaromaticum_S47_bc42__testmultiplegenomes.RAST.CDS.1942 or Carnobacterium_maltaromaticum_S47_bc42__testmultiplegenomes.RAST.CDS.1943).
- Chorismate -> Prephenate in the cytosol. Chorismate pyruvatemutase (EC 5.4.99.5), encoded by Carnobacterium_maltaromaticum_S47_bc42__testmultiplegenomes.RAST.CDS.312 or (Carnobacterium_maltaromaticum_S47_bc42__testmultiplegenomes.RAST.CDS.291 or Carnobacterium_maltaromaticum_S47_bc42__testmultiplegenomes.RAST.CDS.292).
- H+ + Prephenate -> H2O + CO2 + Phenylpyruvate in the cytosol. prephenate hydro lyase decarboxylating phenylpyruvate forming (EC 4.2.1.51, 4.2.1.91), encoded by Carnobacterium_maltaromaticum_S47_bc42__testmultiplegenomes.RAST.CDS.312 or (Carnobacterium_maltaromaticum_S47_bc42__testmultiplegenomes.RAST.CDS.291 or Carnobacterium_maltaromaticum_S47_bc42__testmultiplegenomes.RAST.CDS.292).
- NAD+ + Prephenate -> CO2 + NADH + 3-(4-Hydroxyphenyl)pyruvate in the cytosol. Prephenate NAD plus oxidoreductasedecarboxylating (EC 1.3.1.12), encoded by (Carnobacterium_maltaromaticum_S47_bc42__testmultiplegenomes.RAST.CDS.3572 or Carnobacterium_maltaromaticum_S47_bc42__testmultiplegenomes.RAST.CDS.3056 or Carnobacterium_maltaromaticum_S47_bc42__testmultiplegenomes.RAST.CDS.287) or (Carnobacterium_maltaromaticum_S47_bc42__testmultiplegenomes.RAST.CDS.289 or Carnobacterium_maltaromaticum_S47_bc42__testmultiplegenomes.RAST.CDS.288).
- NADP+ + Prephenate -> CO2 + NADPH + 3-(4-Hydroxyphenyl)pyruvate in the cytosol. Prephenate NADP plus oxidoreductasedecarboxylating (EC 1.3.1.13), encoded by Carnobacterium_maltaromaticum_S47_bc42__testmultiplegenomes.RAST.CDS.3056 or Carnobacterium_maltaromaticum_S47_bc42__testmultiplegenomes.RAST.CDS.287 or Carnobacterium_maltaromaticum_S47_bc42__testmultiplegenomes.RAST.CDS.3572.